762211.0 (lanl/friendlyNets): Glycine, serine and threonine metabolism
Organism: Bifidobacterium stellenboschense
22 reactions and 25 genes.
The model file names no subsystems; reactions are grouped by the subsystem or pathway that their identifiers have in BiGG, VMH, KEGG or MetaCyc, so a group may be only a fragment of its pathway.

1. ATP:L-aspartate 4-phosphotransferase (rxn00337_c0), EC 2.7.2.4
   ATP + L-Aspartate <-> 4-Phospho-L-aspartate + ADP  (cytosol)
   Genes: KFI92170.1 or KFI92169.1

2. L-Aspartate-4-semialdehyde:NADP+ oxidoreductase (phosphorylating) (rxn01643_c0), EC 1.2.1.11
   NADPH + H+ + 4-Phospho-L-aspartate -> NADP + Phosphate + L-Aspartate4-semialdehyde  (cytosol)
   Genes: KFI92172.1

3. L-Homoserine:NAD+ oxidoreductase (rxn01301_c0), EC 1.1.1.3
   L-Homoserine + NAD <-> NADH + H+ + L-Aspartate4-semialdehyde  (cytosol)
   Genes: KFI98691.1

4. L-Homoserine:NADP+ oxidoreductase (rxn01302_c0), EC 1.1.1.3
   NADP + L-Homoserine <-> NADPH + H+ + L-Aspartate4-semialdehyde  (cytosol)
   Genes: KFI98691.1

5. ATP:(R)-glycerate 3-phosphotransferase (rxn01102_c0), EC 2.7.1.31
   Glycerate + ATP -> 3-Phosphoglycerate + ADP + H+  (cytosol)
   Genes: KFI94466.1

6. 3-Phospho-D-glycerate:NAD+ 2-oxidoreductase (rxn01101_c0), EC 1.1.1.95
   NAD + 3-Phosphoglycerate <-> 3-Phosphonooxypyruvate + NADH + H+  (cytosol)
   Genes: KFI98620.1 or KFI97881.1 or KFI94334.1

7. 3-Phosphoserine:2-oxoglutarate aminotransferase (rxn02914_c0), EC 2.6.1.52
   2-Oxoglutarate + phosphoserine <-> L-Glutamate + 3-Phosphonooxypyruvate  (cytosol)
   Genes: KFJ01324.1

8. ATP:L-homoserine O-phosphotransferase (rxn01300_c0), EC 2.7.1.39
   ATP + L-Homoserine -> O-Phospho-L-homoserine + ADP + H+  (cytosol)
   Genes: KFI98692.1

9. O-phospho-L-homoserine phosphate-lyase (adding water;L-threonine-forming) (rxn01069_c0), EC 4.2.3.1, 4.2.99.2
   H2O + O-Phospho-L-homoserine -> Phosphate + L-Threonine  (cytosol)
   Genes: KFJ00955.1

10. L-threonine ammonia-lyase (2-oxobutanoate-forming) (rxn00737_c0), EC 4.3.1.19
   L-Threonine -> 2-Oxobutyrate + NH3  (cytosol)
   Genes: KFJ01468.1

11. L-threonine acetaldehyde-lyase (glycine-forming) (rxn00541_c0), EC 4.1.2.5
   L-Threonine <-> Glycine + Acetaldehyde  (cytosol)
   Genes: KFI98806.1

12. 5,10-Methylenetetrahydrofolate:glycine hydroxymethyltransferase (rxn00692_c0), EC 2.1.2.1
   H2O + Glycine + 5-10-Methylenetetrahydrofolate <-> Tetrahydrofolate + L-Serine  (cytosol)
   Genes: KFJ00956.1

13. L-serine ammonia-lyase (rxn00165_c0), EC 4.2.1.13, 4.3.1.17, 4.3.1.19
   L-Serine -> Pyruvate + NH3  (cytosol)
   Genes: KFJ01468.1 or (KFJ00986.1 and KFJ00986.1)

14. L-serine hydro-lyase [adding 1-C-(indol-3-yl)glycerol 3-phosphate; L-tryptophan and glyceraldehyde-3-phosphate-forming] (rxn01964_c0), EC 4.2.1.20
   L-Serine + Indoleglycerol phosphate -> H2O + L-Tryptophan + Glyceraldehyde3-phosphate  (cytosol)
   Genes: KFI97460.1 and KFI97461.1

15. L-serine hydro-lyase (adding homocysteine; L-cystathionine-forming) (rxn15167_c0), EC 4.2.1.22
   L-Serine + Homocysteine <-> (2R)-2-azaniumyl-4-{[(2R)-2-azaniumyl-2-carboxylatoethyl]sulfanyl}butanoate + H2O  (cytosol)
   Genes: KFI99109.1

16. S-aminomethyldihydrolipoylprotein:(6S)-tetrahydrofolate aminomethyltransferase (ammonia-forming) (rxn06600_c0), EC 2.1.2.10
   S-Aminomethyldihydrolipoylprotein + Tetrahydrofolate -> NH3 + 5-10-Methylenetetrahydrofolate + Dihydrolipolprotein  (cytosol)
   Genes: KFI96168.1

17. dihydrolipoylprotein:NAD+ oxidoreductase (rxn06493_c0), EC 1.8.1.4
   Dihydrolipolprotein + NAD <-> Lipoylprotein + NADH + H+  (cytosol)
   Genes: KFJ00890.1

18. L-Allothreonine acetaldehyde-lyase (rxn04142_c0), EC 4.1.2.48, 4.1.2.49, 4.1.2.5
   L-Allothreonine <-> Glycine + Acetaldehyde  (cytosol)
   Genes: KFI98806.1

19. Succinyl-CoA:glycine C-succinyl-transferase(decarboxylating) (rxn00599_c0), EC 2.3.1.37
   Glycine + H+ + Succinyl-CoA -> CoA + CO2 + 5-Aminolevulinate  (cytosol)

20. O-phospho-L-serine phosphohydrolase (rxn00420_c0), EC 3.1.3.3
   phosphoserine + H2O -> Phosphate + L-Serine  (cytosol)
   Genes: KFI98767.1

21. L-cystathionine cysteine-lyase (deaminating; 2-oxobutanoate-forming) (rxn00742_c0), EC 4.4.1.1
   H2O + Cystathionine -> NH3 + L-Cysteine + 2-Oxobutyrate  (cytosol)
   Genes: KFI97033.1 or KFI99110.1

22. choline dehydrogenase (rxn10770_c0), EC 1.1.1.1
   NAD + Choline <-> Betaine aldehyde + NADH + H+  (cytosol)
   Genes: KFI94541.1 or KFI95763.1

Genes: KFJ01468.1, KFJ00986.1, KFJ00890.1, KFI92170.1, KFI92169.1, KFI94466.1, KFJ00956.1, KFI98691.1, KFI92172.1, KFI98692.1, KFI98767.1, KFJ00955.1, KFI98620.1, KFI97881.1, KFI94334.1, KFI96168.1, KFI97033.1, KFI99110.1, KFI98806.1, KFI94541.1, KFI95763.1, KFI97460.1, KFI97461.1, KFJ01324.1, KFI99109.1